Styrene degradation in Cyanothece sp. (strain PCC 8801)
Subsystem of Path2Models BMID000000141650, a genome-scale metabolic model of Cyanothece sp. (strain PCC 8801). It holds 2 reactions and 3 genes.
The model assigns no subsystems; reactions are grouped by the KEGG pathway of their KEGG reaction, so a group may be only a fragment of its pathway. Arrows are two-way because the pipeline did not curate directions.

1. 2-phenylacetamide amidohydrolase, EC 3.5.1.4
   H(+) + H2O + 2-phenylacetamide ⇌ H(+) + NH4(+) + phenylacetate  (intracellular)
   Genes: PCC8801_1372

2. R05551, EC 3.5.1.4, 3.5.1.49
   H2O + acrylamide ⇌ acrylate + NH4(+)  (intracellular)
   Genes: PCC8801_1372 or MetaCyc_GHLK_1382_MONOMER or MetaCyc_GHLK_3542_MONOMER